Cardiolipin Biosynthesis CL(i-12:0/a-15:0/i-24:0/i-21:0) (SMP0050088, PW050996)

Organism: Homo sapiens
Category: Disease

Steps
1. NADH + Dihydroxyacetone phosphate + Hydrogen Ion => NAD + Glycerol 3-phosphate; enzyme: Glycerol-3-phosphate dehydrogenase [NAD(+)], cytoplasmic (GPD1)
2. Isododecanoyl-CoA + Glycerol 3-phosphate => Coenzyme A + LPA(i-12:0/0:0); enzyme: Glycerol-3-phosphate acyltransferase 1, mitochondrial (GPAM)
3. LPA(i-12:0/0:0) + Anteisopentadecanoyl-CoA => Coenzyme A + PA(i-12:0/a-15:0); enzyme: 1-acyl-sn-glycerol-3-phosphate acyltransferase epsilon (AGPAT5)
4. Cytidine triphosphate + PA(i-12:0/a-15:0) => CDP-DG(i-12:0/a-15:0) + Pyrophosphate; enzyme: Phosphatidate cytidylyltransferase 2 (CDS2); EC 2.7.7.41
5. CDP-DG(i-12:0/a-15:0) + Glycerol 3-phosphate => Cytidine monophosphate + PGP(i-12:0/a-15:0); enzyme: CDP-diacylglycerol--glycerol-3-phosphate 3-phosphatidyltransferase, mitochondrial (PGS1); EC 2.7.8.5
6. Water + PGP(i-12:0/a-15:0) => PG(i-12:0/a-15:0) + Phosphate; enzyme: Phosphatidylglycerophosphatase and protein-tyrosine phosphatase 1 (PTPMT1)
7. CDP-DG(i-24:0/i-21:0) + PG(i-12:0/a-15:0) => Cytidine monophosphate + CL(i-12:0/a-15:0/i-24:0/i-21:0); enzyme: Cardiolipin synthase (CRLS1)

Linked pathways
Glycolysis via Dihydroxyacetone phosphate

Proteins
Phosphatidate cytidylyltransferase 2 (CDS2, O95674); Cardiolipin synthase (CRLS1, Q9UJA2); CDP-diacylglycerol--glycerol-3-phosphate 3-phosphatidyltransferase, mitochondrial (PGS1, Q32NB8); Glycerol-3-phosphate acyltransferase 1, mitochondrial (GPAM, Q9HCL2); Glycerol-3-phosphate dehydrogenase [NAD(+)], cytoplasmic (GPD1, P21695); Phosphatidylglycerophosphatase and protein-tyrosine phosphatase 1 (PTPMT1, Q8WUK0); 1-acyl-sn-glycerol-3-phosphate acyltransferase epsilon (AGPAT5, Q9NUQ2)

Metabolites
Anteisopentadecanoyl-CoA; CDP-DG(i-12:0/a-15:0); CDP-DG(i-24:0/i-21:0); CL(i-12:0/a-15:0/i-24:0/i-21:0); Coenzyme A; Cytidine monophosphate; Cytidine triphosphate; Dihydroxyacetone phosphate; Glycerol 3-phosphate; Hydrogen Ion; Isododecanoyl-CoA; LPA(i-12:0/0:0); NAD; NADH; PA(i-12:0/a-15:0); PG(i-12:0/a-15:0); PGP(i-12:0/a-15:0); Phosphate; Pyrophosphate; Water

Description
Cardiolipin (CL) is an important component of the inner mitochondrial membrane where it constitutes about 20% of the total lipid composition. It is essential for the optimal function of numerous enzymes that are involved in mitochondrial energy metabolism. (Wikipedia) Cardiolipin biosynthesis occurs mainly in the mitochondria, but there also exists an alternative synthesis route for CDP-diacylglycerol that takes place in the endoplasmic reticulum. This second route may supplement this pathway. All membrane-localized enzymes are coloured dark green in the image. First, dihydroxyacetone phosphate (or glycerone phosphate) from glycolysis is used by the cytosolic enzyme glycerol-3-phosphate dehydrogenase [NAD(+)] to synthesize sn-glycerol 3-phosphate. Second, the mitochondrial outer membrane enzyme glycerol-3-phosphate acyltransferase esterifies an acyl-group to the sn-1 position of sn-glycerol 3-phosphate to form 1-acyl-sn-glycerol 3-phosphate (lysophosphatidic acid or LPA). Third, the enzyme 1-acyl-sn-glycerol-3-phosphate acyltransferase converts LPA into phosphatidic acid (PA or 1,2-diacyl-sn-glycerol 3-phosphate) by esterifying an acyl-group to the sn-2 position of the glycerol backbone. PA is then transferred to the inner mitochondrial membrane to continue cardiolipin synthesis. Fourth, magnesium-dependent phosphatidate cytidylyltransferase catalyzes the conversion of PA into CDP-diacylglycerol. Fifth, CDP-diacylglycerol--glycerol-3-phosphate 3-phosphatidyltransferase synthesizes phosphatidylglycerophosphate (PGP). Sixth, phosphatidylglycerophosphatase and protein-tyrosine phosphatase dephosphorylates PGP to form phosphatidylglycerol (PG). Last, cardiolipin synthase catalyzes the synthesis of cardiolipin by transferring a phosphatidyl group from a second CDP-diacylglycerol to PG. It requires a divalent metal cation cofactor. Newly synthesized cardiolipins undergo remodeling, a process carried out by the enzyme tafazzin. A mutated tafazzin gene disrupts this post-synthetic remodeling and causes Barth syndrome (BTHS), an X-linked human disease (PMID: 16973164). BTHS patients seem to lack acyl specificity and consequently, many potential cardiolipin species can exist (PMID: 16226238).

References
PMID 16678169, PMID 21173190, PMID 22409430, PMID 18238778, PMID 16460752, PMID 24549054, PMID 7772607, PMID 14702039, PMID 17974005